260223_iJN1463_updated_6 (AzizBenA/iJN1463_plastic_producer), a genome-scale metabolic model of Pseudomonas putida KT2440: subsystems with one or two reactions
The model file names no subsystems; reactions are grouped by the subsystem or pathway that their identifiers have in BiGG, VMH, KEGG or MetaCyc, so a group may be only a fragment of its pathway.

- Acetamide + H2O → Acetate + Ammonium in the cytosol. Amidase (EC 3.5.1.4), encoded by ramA [PP_3846].
- Choline + NAD+ → Betaine aldehyde + H+ + NADH in the cytosol. Choline dehydrogenase (EC 1.1.1.1), encoded by betA-II [PP_5064].
Subsystem: Other Amino Acid Metabolism

- L-Carnosine + H2O → Beta-Alanine + L-Histidine in the cytosol. Nalpha-(beta-alanyl)-L-histidine hydrolase IR, encoded by PP_3844 or PP_0203.
- Beta-Alanine + Pyruvate ⇌ L-Alanine + Malonate semialdehyde in the cytosol. B alanine pyruvate aminotransferase (EC 2.6.1.18), encoded by PP_0596.
Subsystem: beta-Alanine metabolism

- 2 Hydrogen peroxide → 2 H2O + O2 in the cytosol. Catalase (EC 1.11.1.21, 1.11.1.6), encoded by katE [PP_0115] or katG [PP_3668].
- 2 H+ + 2 Superoxide anion → Hydrogen peroxide + O2 in the cytosol. Superoxide dismutase (EC 1.15.1.1), encoded by sodB [PP_0915] or sodA [PP_0946].
Subsystem: ROS Detoxification

- Hydrogen cyanide + Thiosulfate → H+ + Sulfite + Thiocyanate in the cytosol. Cyanide sulfurtransferase (EC 2.8.1.1), encoded by glpE [PP_0398] or rhdA [PP_4907] or sseA [PP_5118].
Subsystem: Sulfite metabolism

- Dihydroneopterin → 2 Amino 4 hydroxy 6 hydroxymethyl 7 8 dihydropteridine + Glycolaldehyde in the cytosol. Dihydroneopterin aldolase, encoded by folB [PP_0392].
- 2 Amino 4 hydroxy 6 hydroxymethyl 7 8 dihydropteridine + 4-Aminobenzoate → Dihydropteroate + H2O in the cytosol. Dihydropteroate synthase, encoded by folP [PP_4717].
Subsystem: Folate biosynthesis

- 2 Formaldehyde + H2O ⇌ Formate + H+ + Methanol in the cytosol. Formaldehyde dismutase, encoded by fdhA [PP_0328].
Subsystem: Formaldehyde Metabolism

- Formate + NAD+ → CO2 + NADH in the cytosol. Formate dehydrogenase (EC 1.2.1.2), encoded by (PP_2183 and PP_2184 and PP_2185 and PP_2186) or (fdoG [PP_0489] and fdoH [PP_0490] and fdoI [PP_0491] and fdhE [PP_0492]).
Subsystem: Methane metabolism

- D-Glyceraldehyde + H2O + NAD+ ⇌ (R)-Glycerate + 2 H+ + NADH in the cytosol. D-Glyceraldehyde dehydrogenase (EC 1.2.1.3), encoded by aldB-I [PP_0545] or PP_2694.
Subsystem: Glycerolipid metabolism

- Guanosine + H2O → Guanine + D-Ribose in the cytosol. Ribosylpyrimidine nucleosidase (EC 3.2.2.8, 3.2.2.1), encoded by Nuh [PP_2460].
- DGDP + H+ + Phosphoenolpyruvate → DGTP + Pyruvate in the cytosol. DGTP:pyruvate 2-O-phosphotransferase, cytosol (EC 2.7.1.40), encoded by pykA [PP_1362] or pyk [PP_4301].
Subsystem: Purine metabolism

- 2 Reduced glutathione + Hydrogen peroxide → Oxidized glutathione + 2 H2O in the cytosol. Glutathione peridoxase (EC 1.11.1.9), encoded by gpx [PP_1874] or PP_1686 or PP_0777.
- 5-Oxoproline + ATP + 2 H2O → ADP + L-Glutamate + H+ + Phosphate in the cytosol. 5-Oxoproline amidohydrolase (ATP-hydrolysing) (ir) (EC 3.5.2.9), encoded by oplA [PP_3515] and oplB [PP_3514].
Subsystem: Glutathione metabolism

- Hydroxymethylglutaryl CoA → Acetoacetate + Acetyl-CoA in the cytosol. Hydroxymethylglutaryl-CoA lyase (EC 4.1.3.4), encoded by mvaB [PP_3540].
Subsystem: Terpenoid backbone biosynthesis

- 5 H+ + 3 NADPH + 3 O2 + Protoheme → Biliverdin cytosol + Carbon monoxide + Fe2+ + 3 H2O + 3 NADP+ in the cytosol. Heme oxygenase 1 (EC 1.14.99.3), encoded by hemO [PP_1005] or PP_2582.
Subsystem: Heme Degradation

- 5-Methylcytosine + H2O + H+ → Ammonium + Thymine in the cytosol. 5-Methylcytosine aminohydrolase (EC 3.5.4.1), encoded by codA [PP_3189].
- ATP + Ammonium + UTP → ADP + CTP + 2 H+ + Phosphate in the cytosol. CTP synthase  NH3 (EC 6.3.4.2), encoded by pyrG [PP_1610].
Subsystem: Nucleotide Metabolism

- CoA + Malonate semialdehyde + NAD+ → Acetyl-CoA + CO2 + NADH in the cytosol. Methylmalonate-semialdehyde dehydrogenase (malonic semialdehyde) (EC 1.2.1.18, 1.2.1.27), encoded by mmsA-I [PP_0597].
Subsystem: Inositol Metabolism

- Acetoacetate + Succinyl-CoA → Acetoacetyl-CoA + Succinate in the cytosol. 3-oxoacid CoA-transferase (Succinyl-CoA: acetoacetate) (EC 2.8.3.5), encoded by atoA [PP_3122] and atoB [PP_3123].
Subsystem: Central Metabolism

- Phenylacetic acid [extracellular space] ⇌ Phenylacetic acid [periplasm]. Phenylacetic acid transport via outer membrane porin, encoded by phaK [PP_3271].
Subsystem: Aromatic Acid Breakdown

- H+ + Precorrin 8 → Hydrogenobyrinate in the cytosol. Precorrin-8X methylmutase (EC 5.4.99.61), encoded by cobH [PP_4828].
- S-Adenosyl-L-methionine + H2O + Precorrin 5 → Acetate + S-Adenosyl-L-homocysteine + H+ + Precorrin 6A in the cytosol. Precorrin 5 <=> Precorrin 6X (EC 2.1.1.152), encoded by PP_3763.
Subsystem: Cofactor biosynthesis: Vitamin B12

- H+ + Lipoamide + Pyruvate → S-Acetyldihydrolipoamide + CO2 in the cytosol. Pyruvate dehydrogenase (lipoamide) (EC 1.2.4.1), encoded by aceE [PP_0339].
- S-Acetyldihydrolipoamide + CoA ⇌ Acetyl-CoA + Dihydrolipoamide in the cytosol. Pyruvate dehydrogenase (dihydrolipoamide) reversible (EC 2.3.1.168, 2.3.1.12), encoded by aceF [PP_0338].
Subsystem: Gluconeogenesis

- O2 + L-Phenylalanine + Tetrahydromonapterin → Dihydromonapterin + H2O + L-Tyrosine in the cytosol. L Phenylalanine tetrahydrobiopterinoxygen oxidoreductase  Tetrahydromonapterin, encoded by phhA [PP_4490] and phhB [PP_4491].
Subsystem: Aromatic Compounds Degradation, Homogentisate pathway

- NADH + 2 Rubredoxin oxidized ⇌ H+ + NAD+ + 2 Rubredoxin reduced in the cytosol. Rubredoxin oxidoreductase, encoded by PP_5371 or (rubA [PP_5315] and alkT [PP_5314]).
Subsystem: Energy Metabolism

- ATP + H+ + Sulfate → Adenosine 5'-phosphosulfate + Diphosphate in the cytosol. Sulfate adenylyltransferase (EC 2.7.7.4), encoded by cysD [PP_1303] and cysNC [PP_1304].
- DUDP + H2O → DUMP + H+ + Phosphate in the cytosol. Nucleoside-diphosphatase (dUDP) (EC 3.6.1.23), encoded by dut [PP_5286].
Subsystem: Nucleotides

- Hydrogen peroxide + Reduced thioredoxin → 2 H2O + Oxidized thioredoxin in the cytosol. Hydrogen peroxide reductase (thioredoxin) (EC 1.11.1.15, 1.11.1.16), encoded by (PP_1235 and trxA [PP_5215]) or (PP_1235 and trx [PP_0510]) or (PP_1235 and trxC [PP_5069]).
Subsystem: Cofactor and Prosthetic Group Metabolism

- H2O + 2 H+ + Urea → CO2 + 2 Ammonium in the cytosol. Urease (EC 3.5.1.5), encoded by ureA [PP_2843] and ureB [PP_2844] and ureC [PP_2845] and ureD [PP_2842] and ureE [PP_2846] and ureF [PP_2848] and ureG [PP_2849] and ureJ [PP_2847].
Subsystem: UREA CYCLE

- ATP + 2 H+ + Pantetheine 4'-phosphate → Dephospho-CoA + Diphosphate in the cytosol. ATP:pantetheine-4'-phosphate adenylyltransferase (EC 2.7.7.3), encoded by coaD [PP_5123].
Subsystem: Cofactor and Prosthetic Group Biosynthesis, Pantothenate and CoA Biosynthesis

- GTP + H+ + D-Mannose 1-phosphate → GDP-D-mannose + Diphosphate in the cytosol. Mannose 1 phosphate guanylyltransferase (EC 2.7.7.13), encoded by algA [PP_1277] or PP_1776.
Subsystem: Fructose and mannose metabolism

- ATP + Glycine + 5-Phospho-beta-D-ribosylamine → ADP + N1-(5-Phospho-D-ribosyl)glycinamide + 2 H+ + Phosphate in the cytosol. Phosphoribosylamine---glycine ligase (EC 6.3.4.13), encoded by purD [PP_4823].
Subsystem: Purine metabolism (De novo)

- R Acetoin + CoA + NAD+ → Acetaldehyde + Acetyl-CoA + H+ + NADH in the cytosol. Acetoin dehydrogenase, encoded by acoA [PP_0555] and acoB [PP_0554] and acoC [PP_0553] and PP_0556.
Subsystem: Alternate Carbon, Butanediol Metabolism

- Formaldehyde + H2O + NAD+ → Formate + 2 H+ + NADH in the cytosol. Aldehyde dehydrogenase  formaldehyde  NAD (EC 1.2.1.46), encoded by fdhA [PP_0328] or ybdR [PP_3970].
Subsystem: Redox Metabolism

- ATP + Biotin + H+ → Biotinyl 5 AMP + Diphosphate in the cytosol. Biotin acetyl CoA carboxylase ligase (EC 6.3.4.10, 6.2.1.11, 6.3.4.15, 6.3.4.11, 6.3.4.9), encoded by birA [PP_0437].
Subsystem: Biotin metabolism

- FAD + H2O + D-phenylalanine → FADH2 + Ammonium + Phenylpyruvate in the cytosol. D Amino acid dehydrogenase  phe D, encoded by dadA-II [PP_5270] or dadA-I [PP_4434] or dauA [PP_2246].
Subsystem: Phenylalanine metabolism

- CTP + H2O + H+ → Ammonium + UTP in the cytosol. DCTP deaminase (EC 3.5.4.13), encoded by dcd [PP_1100].
Subsystem: Pyrimidine metabolism

- CoA + 3-Oxoadipyl-CoA ⇌ Acetyl-CoA + Succinyl-CoA in the cytosol. 3-oxoadipyl-CoA thiolase (EC 2.3.1.16, 2.3.1.174), encoded by paaJ [PP_3280] or pcaF-I [PP_1377].
Subsystem: Benzoate degradation

- 4-Hydroxy-benzyl alcohol + NAD+ ⇌ 4-Hydroxybenzaldehyde + H+ + NADH in the cytosol. 4 hydroxy benzyl alcohol dehydrogenase, no gene assigned.
Subsystem: Cofactor and Prosthetic Group Biosynthesis, Thiamine Metabolism